One subsystem of AGORA2 Cutibacterium acnes SK137, a genome-scale metabolic model of Cutibacterium acnes SK137, version 2.01: 12 reactions and 18 genes.

1. 3-deoxy-D-arabino-heptulosonate 7-phosphate synthetase, EC 4.1.2.15
   D-Erythrose 4-phosphate + H2O + Phosphoenolpyruvate → 2-Dehydro-3-deoxy-D-arabino-heptonate 7-phosphate + phosphate  (cytosol)
   Genes: HMPREF0675_RS03845 and unknown genes

2. 3-dehydroquinate synthase, EC 4.2.3.4
   2-Dehydro-3-deoxy-D-arabino-heptonate 7-phosphate → 3-Dehydroquinate + phosphate  (cytosol)
   Genes: HMPREF0675_RS06050 or WP_002517435.1 or WP_013069421.1

3. 3-dehydroquinate dehydratase, irreversible, EC 4.2.1.10
   3-Dehydroquinate → 3-Dehydroshikimate + H2O  (cytosol)
   Genes: HMPREF0675_RS08430 or WP_002516132.1

4. shikimate dehydrogenase, EC 1.1.1.25
   3-Dehydroshikimate + H+ + NADPH ⇌ NADP+ + Shikimate  (cytosol)
   Genes: HMPREF0675_RS06035 or WP_002547869.1

5. shikimate kinase, EC 2.7.1.71
   ATP + Shikimate → ADP + H+ + Shikimate 5-phosphate  (cytosol)
   Genes: 553199.9.1229_1.peg

6. 3-phosphoshikimate 1-carboxyvinyltransferase, EC 2.5.1.19
   Phosphoenolpyruvate + Shikimate 5-phosphate ⇌ 5-O-(1-Carboxyvinyl)-3-phosphoshikimate + phosphate  (cytosol)
   Genes: 553199.9.1316_6.peg

7. chorismate synthase, EC 4.2.3.5
   5-O-(1-Carboxyvinyl)-3-phosphoshikimate → chorismate + phosphate  (cytosol)
   Genes: 553199.9.1228_9.peg

8. chorismate mutase, EC 5.4.99.5
   chorismate → Prephenate  (cytosol)
   Genes: 553199.9.1789_10.peg

9. L-arogenate:2-oxoglutarate aminotransferase, EC 2.6.1.57
   L-Arogenate + Oxaloacetate ⇌ L-aspartate + Prephenate  (cytosol)
   Genes: 553199.9.1199_20.peg or 553199.9.34_17.peg or 553199.9.917_21.peg

10. prephenate dehydratase, EC 4.2.1.51
   H+ + Prephenate → CO2 + H2O + keto-phenylpyruvate  (cytosol)
   Genes: 553199.9.2242_13.peg

11. Phenylalanine Transaminase, EC 2.6.1.1, 2.6.1.42, 2.6.1.5, 2.6.1.57, 2.6.1.58, 2.6.1.9
   2-Oxoglutarate + L-phenylalanine ⇌ L-glutamate + keto-phenylpyruvate  (cytosol)
   Genes: 553199.9.1199_20.peg or 553199.9.34_17.peg or 553199.9.917_21.peg

12. L-Phenylalanine ammonia-lyase
   L-phenylalanine ⇌ trans-Cinnamate + Ammonium  (cytosol)
   Genes: WP_002518175.1 or HMPREF0675_RS10800

Genes: 553199.9.1789_10.peg, 553199.9.1228_9.peg, HMPREF0675_RS03845, HMPREF0675_RS06050, WP_002517435.1, WP_013069421.1, HMPREF0675_RS08430, WP_002516132.1, 553199.9.1199_20.peg, 553199.9.34_17.peg, 553199.9.917_21.peg, 553199.9.2242_13.peg, 553199.9.1316_6.peg, WP_002518175.1, HMPREF0675_RS10800, HMPREF0675_RS06035, WP_002547869.1, 553199.9.1229_1.peg

Subsystem: Phenylalanine metabolism